One subsystem of AGORA2 Enterococcus faecalis ATCC 35038, a genome-scale metabolic model of Enterococcus faecalis ATCC 35038, version 2.01: 5 reactions and 8 genes.

1. Citrate Lyase, EC 4.1.3.6
   Citrate -> Acetate + Oxaloacetate  (cytosol)
   Genes: WMK_RS03650 or WMK_RS03645 or WMK_RS03655

2. Malate Dehydrogenase, EC 1.1.1.299, 1.1.1.37
   L-malate + NAD+ <-> H+ + NADH + Oxaloacetate  (cytosol)
   Genes: 1169290.3.307_38.peg or 1169290.3.501_38.peg

3. ITP oxaloacetate carboxy lyase adding ITP phosphoenolpyruvate forming, irreversible
   ITP(3-) + Oxaloacetate -> CO2 + IDP(3-) + Phosphoenolpyruvate  (cytosol)
   Genes: WP_002384108.1 or WMK_RS15230

4. fumarate reductase, EC 1.3.99.1
   Fumarate + Ubiquinol-8 -> Ubiquinone-8 + Succinate  (cytosol)

5. succinate dehydrogenase, EC 1.3.5.2
   FAD + Succinate <-> FADH2 + Fumarate  (cytosol)
   Genes: WMK_RS14770

Subsystem: Citric acid cycle